Organism: Rattus norvegicus
Category: Metabolic

## Reactions and transport
1. NADH + Dihydroxyacetone phosphate + Hydrogen Ion => NAD + Glycerol 3-phosphate; catalyst: Glycerol-3-phosphate dehydrogenase [NAD(+)], cytoplasmic (Gpd1l)
2. Anteisopentacosanoyl-CoA + Glycerol 3-phosphate => Coenzyme A + LPA(a-25:0/0:0); catalyst: Glycerol-3-phosphate acyltransferase 2, mitochondrial (Gpat2)
3. Transport: LPA(a-25:0/0:0) [Mitochondrial Outer Membrane] => LPA(a-25:0/0:0) [Endoplasmic Reticulum Membrane]
4. LPA(a-25:0/0:0) + Lauroyl-CoA => Coenzyme A + PA(a-25:0/12:0); catalyst: 1-acylglycerol-3-phosphate O-acyltransferase 1
5. Water + PA(a-25:0/12:0) => Phosphate + DG(a-25:0/12:0/0:0); catalyst: Lipin 2
6. Isooctadecanoyl-CoA + DG(a-25:0/12:0/0:0) => Coenzyme A + TG(a-25:0/12:0/i-18:0); catalyst: Diacylglycerol O-acyltransferase (Dgat1)

## Linked pathways
Glycolysis via Dihydroxyacetone phosphate

## Proteins
Glycerol-3-phosphate dehydrogenase [NAD(+)] (Gpd1l, D3ZAP9); Glycerol-3-phosphate acyltransferase 2, mitochondrial (Gpat2, D3ZI76); 1-acylglycerol-3-phosphate O-acyltransferase 1; Lipin 2; Diacylglycerol O-acyltransferase 1 (Dgat1, Q9ERM3)

## Metabolites
Anteisopentacosanoyl-CoA; Coenzyme A; DG(a-25:0/12:0/0:0); Dihydroxyacetone phosphate; Glycerol 3-phosphate; Hydrogen Ion; Isooctadecanoyl-CoA; LPA(a-25:0/0:0); Lauroyl-CoA; NAD; NADH; PA(a-25:0/12:0); Phosphate; TG(a-25:0/12:0/i-18:0); Water

## Description
A triglyceride (TG, triacylglycerol, TAG, or triacylglyceride) is an ester derived from glycerol and three fatty acids. Triglycerides are the main constituents of body fat in humans and other animals, as well as vegetable fat. They are also present in the blood to enable the bidirectional transference of adipose fat and blood glucose from the liver, and are a major component of human skin oils (Wikipedia). De novo biosynthesis of triglycerides is also known as the phosphatidic acid pathway, and it is mainly associated with the liver and adipose tissue. All membrane-localized enzymes are coloured dark green in the image. First, dihydroxyacetone phosphate (or glycerone phosphate) from glycolysis is used by the cytosolic enzyme glycerol-3-phosphate dehydrogenase [NAD(+)] to synthesize sn-glycerol 3-phosphate. Second, the mitochondrial outer membrane enzyme glycerol-3-phosphate acyltransferase esterifies an acyl-group to the sn-1 position of sn-glycerol 3-phosphate to form 1-acyl-sn-glycerol 3-phosphate (lysophosphatidic acid or LPA). The next three steps are localized to the endoplasmic reticulum membrane. The enzyme 1-acyl-sn-glycerol-3-phosphate acyltransferase converts LPA into phosphatidic acid (1,2-diacyl-sn-glycerol 3-phosphate) by esterifying an acyl-group to the sn-2 position of the glycerol backbone. Next, magnesium-dependent phosphatidate phosphatase catalyzes the conversion of phosphatidic acid into diacylglycerol. Last, the enzyme diacylglycerol O-acyltransferase synthesizes triacylglycerol from diacylglycerol and a fatty acyl-CoA.

Pathway: De Novo Triacylglycerol Biosynthesis TG(a-25:0/12:0/i-18:0) (SMP0106976, PW108017)